# Fatty acid biosynthesis - Arthrobacter sp. PGP41
KEGG pathway arth00061
Organism: Arthrobacter sp. PGP41 (Prokaryotes > Bacteria > Actinomycetota > Arthrobacter)
The steps and any description are KEGG's general ones. This genome's genes are matched to them by orthology.
Class: Metabolism > Lipid metabolism

Fatty acid biosynthesis, initiation (module M00082, partly present):
(1) Acetyl-CoA <=> Malonyl-CoA. ATP + Acetyl-CoA + HCO3- <=> ADP + Orthophosphate + Malonyl-CoA (R00742, EC 6.4.1.2). Catalysed by acetyl-CoA/propionyl-CoA/long-chain acyl-CoA carboxylase, biotin carboxylase, biotin carboxyl carrier protein: C3B78_00840, C3B78_06115.
(2) Malonyl-CoA => Malonyl-[acyl-carrier protein]. Malonyl-CoA + Acyl-carrier protein <=> CoA + Malonyl-[acyl-carrier protein] (R01626, EC 2.3.1.39). Catalysed by [acyl-carrier-protein] S-malonyltransferase: C3B78_11920.
(3) From the substrate of step 1: Acetyl-CoA => Acetyl-[acyl-carrier protein]. Reaction R01624. No gene is listed for this step.
(4) Acetyl-[acyl-carrier protein] + Malonyl-[acyl-carrier protein] => Acetoacetyl-[acp]. Acetyl-[acyl-carrier protein] + Malonyl-[acyl-carrier protein] <=> Acetoacetyl-[acp] + CO2 + Acyl-carrier protein (R04355, EC 2.3.1.179). Catalysed by 3-oxoacyl-[acyl-carrier-protein] synthase II: C3B78_01410, fabF (C3B78_11935).
* Alternative to steps 3-4: Acetyl-CoA + Malonyl-[acyl-carrier protein] => Acetoacetyl-[acp]. Acetyl-CoA + Malonyl-[acyl-carrier protein] <=> Acetoacetyl-[acp] + CoA + CO2 (R10707, EC 2.3.1.180). Catalysed by 3-oxoacyl-[acyl-carrier-protein] synthase III: C3B78_11925.

Further reactions:
* Acetoacetyl-[acp] <=> (3R)-3-Hydroxybutanoyl-[acyl-carrier protein]. (3R)-3-Hydroxybutanoyl-[acyl-carrier protein] + NADP+ <=> Acetoacetyl-[acp] + NADPH + H+ (R04533, EC 1.1.1.100). Catalysed by 3-oxoacyl-[acyl-carrier protein] reductase: C3B78_10000, C3B78_10100, C3B78_14565.
* Butyryl-[acp] + Malonyl-[acyl-carrier protein] => 3-Oxohexanoyl-[acp]. Butyryl-[acp] + Malonyl-[acyl-carrier protein] <=> 3-Oxohexanoyl-[acp] + CO2 + Acyl-carrier protein (R04952, EC 2.3.1.179). Catalysed by 3-oxoacyl-[acyl-carrier-protein] synthase II: C3B78_01410, fabF.
* 3-Oxohexanoyl-[acp] <=> (3R)-3-Hydroxyhexanoyl-[acyl-carrier protein]. (3R)-3-Hydroxyhexanoyl-[acyl-carrier protein] + NADP+ <=> 3-Oxohexanoyl-[acp] + NADPH + H+ (R04953, EC 1.1.1.100). Catalysed by 3-oxoacyl-[acyl-carrier protein] reductase: C3B78_10000, C3B78_10100, C3B78_14565.
* Hexanoyl-[acp] + Malonyl-[acyl-carrier protein] => 3-Oxooctanoyl-[acp]. Hexanoyl-[acp] + Malonyl-[acyl-carrier protein] <=> 3-Oxooctanoyl-[acp] + CO2 + Acyl-carrier protein (R04957, EC 2.3.1.179). Catalysed by 3-oxoacyl-[acyl-carrier-protein] synthase II: C3B78_01410, fabF.
* 3-Oxooctanoyl-[acp] <=> (3R)-3-Hydroxyoctanoyl-[acyl-carrier protein]. (3R)-3-Hydroxyoctanoyl-[acyl-carrier protein] + NADP+ <=> 3-Oxooctanoyl-[acp] + NADPH + H+ (R04536, EC 1.1.1.100). Catalysed by 3-oxoacyl-[acyl-carrier protein] reductase: C3B78_10000, C3B78_10100, C3B78_14565.
* Octanoyl-[acp] + Malonyl-[acyl-carrier protein] => 3-Oxodecanoyl-[acp]. Octanoyl-[acp] + Malonyl-[acyl-carrier protein] <=> 3-Oxodecanoyl-[acp] + CO2 + Acyl-carrier protein (R04960, EC 2.3.1.179). Catalysed by 3-oxoacyl-[acyl-carrier-protein] synthase II: C3B78_01410, fabF.
* 3-Oxodecanoyl-[acp] <=> (3R)-3-Hydroxydecanoyl-[acyl-carrier protein]. (3R)-3-Hydroxydecanoyl-[acyl-carrier protein] + NADP+ <=> 3-Oxodecanoyl-[acp] + NADPH (R04534, EC 1.1.1.100). Catalysed by 3-oxoacyl-[acyl-carrier protein] reductase: C3B78_10000, C3B78_10100, C3B78_14565.
* Decanoyl-[acp] + Malonyl-[acyl-carrier protein] => 3-Oxododecanoyl-[acp]. Decanoyl-[acp] + Malonyl-[acyl-carrier protein] <=> 3-Oxododecanoyl-[acp] + CO2 + Acyl-carrier protein (R04963, EC 2.3.1.179). Catalysed by 3-oxoacyl-[acyl-carrier-protein] synthase II: C3B78_01410, fabF.
* 3-Oxododecanoyl-[acp] <=> (3R)-3-Hydroxydodecanoyl-[acyl-carrier protein]. (3R)-3-Hydroxydodecanoyl-[acyl-carrier protein] + NADP+ <=> 3-Oxododecanoyl-[acp] + NADPH + H+ (R04964, EC 1.1.1.100). Catalysed by 3-oxoacyl-[acyl-carrier protein] reductase: C3B78_10000, C3B78_10100, C3B78_14565.
* Dodecanoyl-[acyl-carrier protein] + Malonyl-[acyl-carrier protein] => 3-Oxotetradecanoyl-[acp]. Dodecanoyl-[acyl-carrier protein] + Malonyl-[acyl-carrier protein] <=> 3-Oxotetradecanoyl-[acp] + CO2 + Acyl-carrier protein (R04726, EC 2.3.1.179). Catalysed by 3-oxoacyl-[acyl-carrier-protein] synthase II: C3B78_01410, fabF.
* 3-Oxotetradecanoyl-[acp] <=> (3R)-3-Hydroxytetradecanoyl-[acyl-carrier protein]. (3R)-3-Hydroxytetradecanoyl-[acyl-carrier protein] + NADP+ <=> 3-Oxotetradecanoyl-[acp] + NADPH + H+ (R04566, EC 1.1.1.100). Catalysed by 3-oxoacyl-[acyl-carrier protein] reductase: C3B78_10000, C3B78_10100, C3B78_14565.
* Tetradecanoyl-[acp] + Malonyl-[acyl-carrier protein] => 3-Oxohexadecanoyl-[acp]. Tetradecanoyl-[acp] + Malonyl-[acyl-carrier protein] <=> 3-Oxohexadecanoyl-[acp] + CO2 + Acyl-carrier protein (R04968, EC 2.3.1.179). Catalysed by 3-oxoacyl-[acyl-carrier-protein] synthase II: C3B78_01410, fabF.
* 3-Oxohexadecanoyl-[acp] <=> (3R)-3-Hydroxypalmitoyl-[acyl-carrier protein]. (3R)-3-Hydroxypalmitoyl-[acyl-carrier protein] + NADP+ <=> 3-Oxohexadecanoyl-[acp] + NADPH + H+ (R04543, EC 1.1.1.100). Catalysed by 3-oxoacyl-[acyl-carrier protein] reductase: C3B78_10000, C3B78_10100, C3B78_14565.
* Hexadecanoic acid => Palmitoyl-CoA. ATP + Hexadecanoic acid + CoA <=> AMP + Palmitoyl-CoA + Diphosphate (R01280, EC 6.2.1.3). Catalysed by long-chain-fatty-acid---CoA ligase: C3B78_05895, C3B78_07360.
* Acyl-[acyl-carrier protein] + Malonyl-[acyl-carrier protein] => 3-Oxoacyl-[acyl-carrier protein]. Acyl-[acyl-carrier protein] + Malonyl-[acyl-carrier protein] <=> 3-Oxoacyl-[acyl-carrier protein] + CO2 + Acyl-carrier protein (R02768, EC 2.3.1.179). Catalysed by 3-oxoacyl-[acyl-carrier-protein] synthase II: C3B78_01410, fabF.
* 3-Oxoacyl-[acyl-carrier protein] <=> (3R)-3-Hydroxyacyl-[acyl-carrier protein]. (3R)-3-Hydroxyacyl-[acyl-carrier protein] + NADP+ <=> 3-Oxoacyl-[acyl-carrier protein] + NADPH + H+ (R02767, EC 1.1.1.100). Catalysed by 3-oxoacyl-[acyl-carrier protein] reductase: C3B78_10000, C3B78_10100, C3B78_14565.
* Hexadecanoyl-[acp] + Malonyl-[acyl-carrier protein] => 3-Oxostearoyl-[acp]. Hexadecanoyl-[acp] + Malonyl-[acyl-carrier protein] <=> 3-Oxostearoyl-[acp] + Acyl-carrier protein + CO2 (R07762, EC 2.3.1.179). Catalysed by 3-oxoacyl-[acyl-carrier-protein] synthase II: C3B78_01410, fabF.
* 3-Oxostearoyl-[acp] <=> (3R)-3-Hydroxyoctadecanoyl-[acyl-carrier protein]. 3-Oxostearoyl-[acp] + NADPH + H+ <=> (3R)-3-Hydroxyoctadecanoyl-[acyl-carrier protein] + NADP+ (R07763, EC 1.1.1.100). Catalysed by 3-oxoacyl-[acyl-carrier protein] reductase: C3B78_10000, C3B78_10100, C3B78_14565.
* Long-chain fatty acid => Long-chain acyl-CoA. ATP + Long-chain fatty acid + CoA <=> AMP + Diphosphate + Long-chain acyl-CoA (R00390, EC 6.2.1.3). Catalysed by long-chain-fatty-acid---CoA ligase: C3B78_05895, C3B78_07360.

Other genes on the map:
* C3B78_11930: acyl carrier protein [K02078]

Modules complete in this genome:
* beta-Oxidation, acyl-CoA synthesis (M00086)
